allComparisonData (diCenzo-GC/Tn-Core): Valine, leucine and isoleucine degradation
Organism: an organism or community that the file does not name
3 reactions and 1 gene.
The model file names no subsystems; reactions are grouped by the subsystem or pathway that their identifiers have in BiGG, VMH, KEGG or MetaCyc, so a group may be only a fragment of its pathway.

- 2-Oxoglutarate + L-Leucine <=> L-Glutamate + 4MOP in the cytosol. L-Leucine:2-oxoglutarate aminotransferase (EC 2.6.1.42, 2.6.1.6, 2.6.1.67), encoded by smc00042. PROTEIN_ASSOCIATION:(ilvE2 or ilvE1);KEGG_RID:R01090;PROTEIN_CLASS:2.6.1.6
- 2-Oxoglutarate + L-Isoleucine <=> L-Glutamate + 3MOP in the cytosol. L-Isoleucine:2-oxoglutarate aminotransferase (EC 2.6.1.42), encoded by smc00042. PROTEIN_ASSOCIATION:(ilvE2 or ilvE1);KEGG_RID:R02199;PROTEIN_CLASS:2.6.1.42
- L-Valine + 2-Oxoglutarate <=> 3-Methyl-2-oxobutanoate + L-Glutamate in the cytosol. L-Valine:2-oxoglutarate aminotransferase (EC 2.6.1.42, 2.6.1.6), encoded by smc00042. PROTEIN_ASSOCIATION:(ilvE2 or ilvE1);KEGG_RID:R01214;PROTEIN_CLASS:2.6.1.6